Model Exported from COBRA Toolbox (pwendering/COMMIT): Reactions with no subsystem (part 7 of 10)
Organism: an organism or community that the file does not name
1913 reactions and 1352 genes.

- H2O + Deamino-NAD+ <-> AMP + Nicotinate D-ribonucleotide in the cytosol. MNXR97624_c, encoded by Soil768D1|Soil768D1.peg.4559.
- Diphosphate + Orotidine 5'-phosphate <-> Orotate + 5-Phospho-alpha-D-ribose 1-diphosphate in the cytosol. MNXR102231_c, encoded by Soil768D1|Soil768D1.peg.5114.
- Menaquinone 6 + (S)-Dihydroorotate <-> Orotate + Menaquinol 6 in the cytosol. MNXR97419_c, encoded by Soil768D1|Soil768D1.peg.206 and Soil768D1|Soil768D1.peg.207.
- Uracil + 5-Phospho-alpha-D-ribose 1-diphosphate -> Diphosphate + UMP in the cytosol. MNXR105142_c, encoded by Soil768D1|Soil768D1.peg.201 or Soil768D1|Soil768D1.peg.4231.
- ATP + ribose 5 phosphate <-> H+ + AMP + 5-Phospho-alpha-D-ribose 1-diphosphate in the cytosol. MNXR106802_c, encoded by Soil768D1|Soil768D1.peg.3750 or Soil768D1|Soil768D1.peg.1793 or Soil768D1|Soil768D1.peg.2710 or Soil768D1|Soil768D1.peg.5404 or Soil768D1|Soil768D1.peg.4880 or Soil768D1|Soil768D1.peg.688.
- Diphosphate + N-(5-Phospho-D-ribosyl)anthranilate <-> 2 3 Hydroxyanthranilate + 5-Phospho-alpha-D-ribose 1-diphosphate in the cytosol. MNXR95842_c, encoded by Soil768D1|Soil768D1.peg.4313.
- 3 H+ + 2 3 Hydroxyanthranilate + O2 + NAD(P)H -> CO2 + 2 Ammonium + Catechol + NAD(P)+ in the cytosol. MNXR114918_c, encoded by Soil768D1|Soil768D1.peg.3665 or Soil768D1|Soil768D1.peg.2589 or Soil768D1|Soil768D1.peg.1349.
- 2 D-Glucose 6-phosphate + NAD(P)+ <-> H+ + 6-phospho-D-glucono-1,5-lactone + NAD(P)H in the cytosol. MNXR118956_c, encoded by Soil768D1|Soil768D1.peg.1150 or Soil768D1|Soil768D1.peg.380.
- 2 H+ + anthraniloyl-CoA + O2 + 2 NAD(P)H -> 2-amino-5-oxocyclohex-1-enecarboxyl-CoA + H2O + 2 NAD(P)+ in the cytosol. MNXR115703_c, encoded by Soil768D1|Soil768D1.peg.694 or Soil768D1|Soil768D1.peg.982 or Soil768D1|Soil768D1.peg.1003 or Soil768D1|Soil768D1.peg.4094.
- Gamma-glutamyl-gamma-butyraldehyde + H2O + NAD(P)+ -> 2 H+ + Gamma-glutamyl-gamma aminobutyric acid + NAD(P)H in the cytosol. MNXR123175_c, encoded by Soil768D1|Soil768D1.peg.3466.
- H+ + L-Aspartate 4-semialdehyde + NAD(P)H -> L-Homoserine + NAD(P)+ in the cytosol. MNXR115966_c, encoded by Soil768D1|Soil768D1.peg.236.
- L-Homoserine + NADP+ <-> H+ + L-Aspartate 4-semialdehyde + NADPH in the cytosol. MNXR100734_c, encoded by Soil768D1|Soil768D1.peg.417 or Soil768D1|Soil768D1.peg.4328.
- L-Homoserine + NAD+ <-> H+ + NADH + L-Aspartate 4-semialdehyde in the cytosol. MNXR100735_c, encoded by Soil768D1|Soil768D1.peg.334.
- ATP + L-Homoserine -> H+ + O-Phospho-L-homoserine + ADP in the cytosol. MNXR100737_c, encoded by Soil768D1|Soil768D1.peg.4328.
- O-Phospho-L-homoserine + H2O -> L-Threonine + Phosphate in the cytosol. MNXR104846_c, encoded by Soil768D1|Soil768D1.peg.2030.
- L-Threonine -> Glycine + Acetaldehyde in the cytosol. MNXR104833_c, encoded by Soil768D1|Soil768D1.peg.363.
- H2O + NADP+ + Acetaldehyde -> 2 H+ + Acetate + NADPH in the cytosol. MNXR95750_c, encoded by Soil768D1|Soil768D1.peg.3463 or Soil768D1|Soil768D1.peg.4156.
- H+ + NADPH + Acetaldehyde -> Ethanol + NADP+ in the cytosol. MNXR95726_c, encoded by Soil768D1|Soil768D1.peg.1925.
- L-Threonine + NAD+ -> H+ + NADH + L-2-Amino-3-oxobutanoate in the cytosol. MNXR103402_c, encoded by Soil768D1|Soil768D1.peg.4311.
- L-Threonine -> Ammonium + 2-Oxobutanoate in the cytosol. MNXR104714_c, encoded by Soil768D1|Soil768D1.peg.3638.
- Tabtoxin + H2O <-> L-Threonine + Tabtoxinine-beta-lactam in the cytosol. MNXR114203_c, encoded by Soil768D1|Soil768D1.peg.3183.
- L-Threonine + Tabtoxinine-beta-lactam + ATP <-> Tabtoxin + ADP + Phosphate in the cytosol. MNXR114204_c, encoded by Soil768D1|Soil768D1.peg.947.
- O-Phospho-L-homoserine + L-Cysteine -> L-Cystathionine + Phosphate in the cytosol. MNXR97021_c, encoded by Soil768D1|Soil768D1.peg.1476.
- H2O + L-Cystathionine -> Ammonium + 2-Oxobutanoate + L-Cysteine in the cytosol. MNXR97012_c, encoded by Soil768D1|Soil768D1.peg.1524.
- D-4'-Phosphopantothenate + L-Cysteine + CTP -> H+ + Diphosphate + CMP + N-((R)-4-Phosphopantothenoyl)-L-cysteine in the cytosol. MNXR103119_c, encoded by Soil768D1|Soil768D1.peg.3319.
- H2O + L-Cysteine -> 2 Ammonium + Pyruvate + hydrogen sulfide in the cytosol. MNXR96994_c, encoded by Soil768D1|Soil768D1.peg.5360.
- L-Serine + hydrogen sulfide <-> H2O + L-Cysteine in the cytosol. MNXR96986_c, encoded by Soil768D1|Soil768D1.peg.4312.
- L-Cysteine + O-Succinyl-L-homoserine -> Succinate + D-cystathionine in the cytosol. MNXR107552_c_r, encoded by Soil768D1|Soil768D1.peg.1855.
- L-selenocysteine + O-Succinyl-L-homoserine <-> Succinate + L-selenocystathionine in the cytosol. MNXR104634_c, encoded by Soil768D1|Soil768D1.peg.4997 or Soil768D1|Soil768D1.peg.3981 or Soil768D1|Soil768D1.peg.3822.
- L-selenocystathionine -> seleno-L-homocysteine + 2-aminoprop-2-enoate in the cytosol. MNXR119163_c, encoded by Soil768D1|Soil768D1.peg.1719.
- seleno-L-homocysteine + L-Serine <-> H2O + L-selenocystathionine in the cytosol. MNXR104317_c, encoded by Soil768D1|Soil768D1.peg.2264 or Soil768D1|Soil768D1.peg.1524 or Soil768D1|Soil768D1.peg.2263.
- Glutarate + 2-Oxoglutarate + O2 <-> CO2 + Succinate + (S)-2-hydroxyglutarate in the cytosol. R12216_c, encoded by Soil768D1|Soil768D1.peg.2766.
- O2 + (S)-2-hydroxyglutarate -> 2-Oxoglutarate + Hydrogen peroxide in the cytosol. MNXR123252_c, encoded by Soil768D1|Soil768D1.peg.566.
- L-Valine + 2-Oxoglutarate -> 3-Methyl-2-oxobutanoate + L-Glutamate in the cytosol. MNXR96230_c, encoded by Soil768D1|Soil768D1.peg.1535.
- L-Valine + H2O + NADP+ <-> H+ + 2 Ammonium + 3-Methyl-2-oxobutanoate + NADPH in the cytosol. MNXR106869_c, encoded by Soil768D1|Soil768D1.peg.1086.
- 2-Oxoglutarate + O2 + L-Arginine -> CO2 + Succinate + Nω-hydroxy-L-arginine in the cytosol. MNXR139751_c, encoded by Soil768D1|Soil768D1.peg.5566.
- 2 O2 + 2 Nω-hydroxy-L-arginine + Flavodoxin (reduced) - obsolete -> 2 H+ + 2 H2O + 2 L-Citrulline + 2 Nitric oxide + Flavodoxin (oxidized) - obsolete in the cytosol. MNXR118173_c, encoded by Soil768D1|Soil768D1.peg.1811.
- H+ + NADPH + Flavodoxin (oxidized) - obsolete -> NADP+ + Flavodoxin (reduced) - obsolete in the cytosol. MNXR99598_c, encoded by Soil768D1|Soil768D1.peg.2179.
- ATP + Flavodoxin (reduced) - obsolete -> H2O + DATP + Flavodoxin (oxidized) - obsolete in the cytosol. MNXR104071_c, encoded by Soil768D1|Soil768D1.peg.2179.
- DATP + NAD+ -> H+ + DADP + NADP+ in the cytosol. MNXR101884_c, encoded by Soil768D1|Soil768D1.peg.4888.
- ATP + DADP -> DATP + ADP in the cytosol. MNXR101940_c, encoded by Soil768D1|Soil768D1.peg.3795.
- H2O + DATP -> H+ + Diphosphate + DAMP in the cytosol. MNXR97173_c, encoded by Soil768D1|Soil768D1.peg.4559.
- H2O + DAMP -> Deoxyadenosine + Phosphate in the cytosol. MNXR102036_c, encoded by Soil768D1|Soil768D1.peg.3564 or Soil768D1|Soil768D1.peg.3654.
- ATP + Deoxyadenosine -> H+ + DAMP + ADP in the cytosol. MNXR97079_c, encoded by Soil768D1|Soil768D1.peg.4223.
- ATP + DAMP -> DADP + ADP in the cytosol. MNXR96117_c, encoded by Soil768D1|Soil768D1.peg.2377 or Soil768D1|Soil768D1.peg.1290 or Soil768D1|Soil768D1.peg.437 or Soil768D1|Soil768D1.peg.2530.
- Deoxyadenosine + Phosphate <-> Adenine + 2-deoxy-alpha-D-ribose 1-phosphate in the cytosol. MNXR103344_c, encoded by Soil768D1|Soil768D1.peg.1771 or Soil768D1|Soil768D1.peg.3003.
- Adenosine + Phosphate <-> Adenine + Alpha-D-Ribose 1-phosphate in the cytosol. MNXR103343_c, encoded by Soil768D1|Soil768D1.peg.4280 or Soil768D1|Soil768D1.peg.980.
- Alpha-D-Ribose 1-phosphate + Cytosine -> Cytidine + Phosphate in the cytosol. MNXR103376_c, encoded by Soil768D1|Soil768D1.peg.981.
- H+ + H2O + Cytidine -> Ammonium + Uridine in the cytosol. MNXR97039_c, encoded by Soil768D1|Soil768D1.peg.2942 or Soil768D1|Soil768D1.peg.4080 or Soil768D1|Soil768D1.peg.4382 or Soil768D1|Soil768D1.peg.4466.
- H2O + Uridine -> Uracil + D-Ribose in the cytosol. MNXR105161_c, encoded by Soil768D1|Soil768D1.peg.1280 or Soil768D1|Soil768D1.peg.1532.
- Deoxyuridine + Phosphate <-> Uracil + 2-deoxy-alpha-D-ribose 1-phosphate in the cytosol. MNXR97818_c, encoded by Soil768D1|Soil768D1.peg.3577.
- 5,6-dihydrouracil + NAD+ <-> H+ + NADH + Uracil in the cytosol. MNXR97816_c, encoded by Soil768D1|Soil768D1.peg.5235.
- Deoxyguanosine + Phosphate <-> Guanine + 2-deoxy-alpha-D-ribose 1-phosphate in the cytosol. MNXR103346_c, encoded by Soil768D1|Soil768D1.peg.5069.
- 2-deoxy-alpha-D-ribose 1-phosphate <-> 2-Deoxy-D-ribose 5-phosphate in the cytosol. MNXR103116_c, encoded by Soil768D1|Soil768D1.peg.3101.
- Thymidine + Phosphate <-> Thymine + 2-deoxy-alpha-D-ribose 1-phosphate in the cytosol. MNXR104887_c, encoded by Soil768D1|Soil768D1.peg.3259.
- NADP+ + Dihydrothymine <-> H+ + Thymine + NADPH in the cytosol. MNXR97815_c, encoded by Soil768D1|Soil768D1.peg.3668.
- Dihydrothymine + NAD+ <-> H+ + NADH + Thymine in the cytosol. MNXR105323_c, encoded by Soil768D1|Soil768D1.peg.4746 or Soil768D1|Soil768D1.peg.5201 or Soil768D1|Soil768D1.peg.2568 or Soil768D1|Soil768D1.peg.2597 or Soil768D1|Soil768D1.peg.5007.
- D-Ribose + ATP -> H+ + Alpha-D-Ribose 5-phosphate + ADP in the cytosol. MNXR103431_c, no gene assigned.
- Alpha-D-Ribose 5-phosphate + H2O -> D-Ribose + Phosphate in the cytosol. MNXR103410_c, no gene assigned.
- D-Ribose + ATP <-> H+ + ADP + ribose 5 phosphate in the cytosol. MNXR106804_c, encoded by Soil768D1|Soil768D1.peg.3709.
- Alpha-D-Ribose 1-phosphate <-> ribose 5 phosphate in the cytosol. MNXR106810_c, encoded by Soil768D1|Soil768D1.peg.3577 or Soil768D1|Soil768D1.peg.5629.
- D-Ribose + ATP -> H+ + ADP + 3 ribose 5 phosphate in the cytosol. MNXR140148_c, encoded by Soil768D1|Soil768D1.peg.3619.
- Uridine + ATP -> H+ + ADP + UMP in the cytosol. MNXR105162_c, encoded by Soil768D1|Soil768D1.peg.1280 or Soil768D1|Soil768D1.peg.1532.
- Uridine + GTP -> H+ + GDP + UMP in the cytosol. MNXR105163_c, encoded by Soil768D1|Soil768D1.peg.1532.
- Uridine + ITP -> H+ + IDP + UMP in the cytosol. MNXR105164_c, encoded by Soil768D1|Soil768D1.peg.3393 or Soil768D1|Soil768D1.peg.4465 or Soil768D1|Soil768D1.peg.764.
- H2O + Cytidine -> D-Ribose + Cytosine in the cytosol. MNXR97040_c, encoded by Soil768D1|Soil768D1.peg.1532.
- H+ + H2O + Cytosine -> Ammonium + Uracil in the cytosol. MNXR96927_c, encoded by Soil768D1|Soil768D1.peg.4493.
- ATP + Cytidine -> H+ + CMP + ADP in the cytosol. MNXR97041_c, encoded by Soil768D1|Soil768D1.peg.1280 or Soil768D1|Soil768D1.peg.1532.
- Cytidine + GTP -> H+ + GDP + CMP in the cytosol. MNXR97042_c, encoded by Soil768D1|Soil768D1.peg.3393 or Soil768D1|Soil768D1.peg.4465 or Soil768D1|Soil768D1.peg.764.
- UTP + Cytidine <-> H+ + UDP + CMP in the cytosol. MNXR105173_c, encoded by Soil768D1|Soil768D1.peg.236 or Soil768D1|Soil768D1.peg.2015 or Soil768D1|Soil768D1.peg.3684 or Soil768D1|Soil768D1.peg.3304 or Soil768D1|Soil768D1.peg.3090 or Soil768D1|Soil768D1.peg.4190 or Soil768D1|Soil768D1.peg.2037 or Soil768D1|Soil768D1.peg.2787 or Soil768D1|Soil768D1.peg.5719 or Soil768D1|Soil768D1.peg.2819 or Soil768D1|Soil768D1.peg.4454 or Soil768D1|Soil768D1.peg.2796 or Soil768D1|Soil768D1.peg.2898 or Soil768D1|Soil768D1.peg.2789 or Soil768D1|Soil768D1.peg.2614 or Soil768D1|Soil768D1.peg.5299 or Soil768D1|Soil768D1.peg.3801 or Soil768D1|Soil768D1.peg.3456 or Soil768D1|Soil768D1.peg.68 or Soil768D1|Soil768D1.peg.5618 or Soil768D1|Soil768D1.peg.2613 or Soil768D1|Soil768D1.peg.2008 or Soil768D1|Soil768D1.peg.5509 or Soil768D1|Soil768D1.peg.373 or Soil768D1|Soil768D1.peg.1803.
- Nicotinate D-ribonucleoside + Phosphate <-> H+ + Nicotinate + Alpha-D-Ribose 1-phosphate in the cytosol. MNXR102011_c, encoded by Soil768D1|Soil768D1.peg.5360.
- H2O + Nicotinate + ATP + 5-Phospho-alpha-D-ribose 1-diphosphate -> Diphosphate + Nicotinate D-ribonucleotide + ADP + Phosphate in the cytosol. MNXR101909_c, encoded by Soil768D1|Soil768D1.peg.4156 or Soil768D1|Soil768D1.peg.1749 or Soil768D1|Soil768D1.peg.1275 or Soil768D1|Soil768D1.peg.2158 or Soil768D1|Soil768D1.peg.5525 or Soil768D1|Soil768D1.peg.5430 or Soil768D1|Soil768D1.peg.4854 or Soil768D1|Soil768D1.peg.4045 or Soil768D1|Soil768D1.peg.3479.
- 2 H2O + DATP -> 2 H+ + DAMP + 2 Phosphate in the cytosol. MNXR118560_c, encoded by Soil768D1|Soil768D1.peg.2467.
- 2 O2 + 2 L-Arginine + 4 Flavodoxin (reduced) - obsolete <-> 2 H2O + 4 Flavodoxin (oxidized) - obsolete + 2 N omega Hydroxyarginine in the cytosol. R11712_c, encoded by Soil768D1|Soil768D1.peg.1811.
- GTP + Flavodoxin (reduced) - obsolete -> H2O + DGTP + Flavodoxin (oxidized) - obsolete in the cytosol. MNXR104074_c, encoded by Soil768D1|Soil768D1.peg.2179.
- DGTP + NAD+ -> H+ + DGDP + NADP+ in the cytosol. MNXR101885_c, encoded by Soil768D1|Soil768D1.peg.4888.
- ATP + DGDP -> DGTP + ADP in the cytosol. MNXR96118_c, encoded by Soil768D1|Soil768D1.peg.1115.
- H2O + DGTP -> H+ + Diphosphate + DGMP in the cytosol. MNXR102049_c, encoded by Soil768D1|Soil768D1.peg.4559 or Soil768D1|Soil768D1.peg.5332.
- H2O + DGMP -> Deoxyguanosine + Phosphate in the cytosol. MNXR102038_c, encoded by Soil768D1|Soil768D1.peg.3564 or Soil768D1|Soil768D1.peg.3654.
- ATP + Deoxyguanosine -> H+ + DGMP + ADP in the cytosol. MNXR97323_c, encoded by Soil768D1|Soil768D1.peg.1914 or Soil768D1|Soil768D1.peg.1969 or Soil768D1|Soil768D1.peg.2807 or Soil768D1|Soil768D1.peg.391 or Soil768D1|Soil768D1.peg.457 or Soil768D1|Soil768D1.peg.81.
- 2 H2O + DGTP -> 2 H+ + DGMP + 2 Phosphate in the cytosol. MNXR118565_c, encoded by Soil768D1|Soil768D1.peg.3729.
- H+ + DGDP + Phosphoenolpyruvate -> Pyruvate + DGTP in the cytosol. MNXR95613_c, encoded by Soil768D1|Soil768D1.peg.207.
- CTP + Flavodoxin (reduced) - obsolete -> H2O + DCTP + Flavodoxin (oxidized) - obsolete in the cytosol. MNXR104077_c, encoded by Soil768D1|Soil768D1.peg.2179.
- 2 H2O + DCTP -> 2 H+ + DCMP + 2 Phosphate in the cytosol. MNXR118561_c, encoded by Soil768D1|Soil768D1.peg.3729.
- DCMP + ATP -> DCDP + ADP in the cytosol. MNXR97053_c, encoded by Soil768D1|Soil768D1.peg.1816.
- UTP + Flavodoxin (reduced) - obsolete -> H2O + DUTP + Flavodoxin (oxidized) - obsolete in the cytosol. MNXR104080_c, encoded by Soil768D1|Soil768D1.peg.2179.
- 2 O2 + 2 L-Arginine + 2 Flavodoxin (reduced) - obsolete -> 2 H2O + 2 Nω-hydroxy-L-arginine + 2 Flavodoxin (oxidized) - obsolete in the cytosol. MNXR118172_c, encoded by Soil768D1|Soil768D1.peg.1811.
- 4 O2 + 2 L-Arginine + 3 Flavodoxin (reduced) - obsolete -> 2 H+ + 4 H2O + 2 L-Citrulline + 2 Nitric oxide + 3 Flavodoxin (oxidized) - obsolete in the cytosol. MNXR118174_c, encoded by Soil768D1|Soil768D1.peg.1730.
- 2-C-methyl-D-erythritol 2,4-cyclodiphosphate + Flavodoxin (reduced) - obsolete -> H+ + H2O + 1-hydroxy-2-methyl-2-(E)-butenyl 4-diphosphate + Flavodoxin (oxidized) - obsolete in the cytosol. MNXR114173_c, encoded by Soil768D1|Soil768D1.peg.1650 or Soil768D1|Soil768D1.peg.1549.
- H+ + NADPH + 1-hydroxy-2-methyl-2-(E)-butenyl 4-diphosphate -> Dimethylallyl diphosphate + H2O + NADP+ in the cytosol. MNXR97525_c, encoded by Soil768D1|Soil768D1.peg.2601 or Soil768D1|Soil768D1.peg.5643 or (Soil768D1|Soil768D1.peg.2412 and Soil768D1|Soil768D1.peg.2413).
- H+ + NADPH + 1-hydroxy-2-methyl-2-(E)-butenyl 4-diphosphate -> H2O + NADP+ + Isopentenyl diphosphate in the cytosol. MNXR100810_c, encoded by Soil768D1|Soil768D1.peg.1034.
- H+ + 2-Oxoglutarate + Isochorismate -> CO2 + 2-succinyl-5-enolpyruvoyl-6-hydroxy-3-cyclohexene-1-carboxylate in the cytosol. MNXR115179_c, encoded by Soil768D1|Soil768D1.peg.357.
- 2-succinyl-5-enolpyruvoyl-6-hydroxy-3-cyclohexene-1-carboxylate -> SHCHC + Pyruvate in the cytosol. MNXR122756_c, encoded by Soil768D1|Soil768D1.peg.5236.
- D-threo-isocitrate + NADP+ <-> CO2 + 2-Oxoglutarate + NADPH in the cytosol. MNXR115983_c, encoded by Soil768D1|Soil768D1.peg.5236.
- H2O + 2-Oxoglutaryl-CoA <-> CoA + 2-Oxoglutarate in the cytosol. MNXR113573_c, encoded by Soil768D1|Soil768D1.peg.4156 or Soil768D1|Soil768D1.peg.1749 or Soil768D1|Soil768D1.peg.1275 or Soil768D1|Soil768D1.peg.2158 or Soil768D1|Soil768D1.peg.5525 or Soil768D1|Soil768D1.peg.5430 or Soil768D1|Soil768D1.peg.4854 or Soil768D1|Soil768D1.peg.4045 or Soil768D1|Soil768D1.peg.3479 or Soil768D1|Soil768D1.peg.3751 or Soil768D1|Soil768D1.peg.3469 or Soil768D1|Soil768D1.peg.1295 or Soil768D1|Soil768D1.peg.5301 or Soil768D1|Soil768D1.peg.4488 or Soil768D1|Soil768D1.peg.4093 or Soil768D1|Soil768D1.peg.2477 or Soil768D1|Soil768D1.peg.4364 or Soil768D1|Soil768D1.peg.3089.
- H2O + 2 5 Dioxopentanoate + NAD+ <-> H+ + NADH + 2-Oxoglutarate in the cytosol. R11768_c, encoded by Soil768D1|Soil768D1.peg.1054.
- H2O + L-Cystathionine -> Ammonium + Pyruvate + L-Homocysteine in the cytosol. MNXR138161_c, encoded by Soil768D1|Soil768D1.peg.2263.
- S-Adenosyl-L-methionine + L-Homocysteine -> H+ + S-Adenosyl-L-homocysteine + L-Methionine in the cytosol. MNXR138506_c, encoded by Soil768D1|Soil768D1.peg.1460.
- 2-Oxo-carboxylates + L-Methionine -> 2-keto-4-methylthiobutyrate + Amino-Acids-20 in the cytosol. MNXR116183_c, encoded by Soil768D1|Soil768D1.peg.2281 or Soil768D1|Soil768D1.peg.2505.
- H2O + O2 + Amino-Acids-20 -> 2 Ammonium + Hydrogen peroxide + 2-Oxo-carboxylates in the cytosol. MNXR115999_c, encoded by Soil768D1|Soil768D1.peg.2722 or Soil768D1|Soil768D1.peg.4185.
- L-Asparagine + 2-Oxo-carboxylates <-> 2-oxosuccinamate + Amino-Acids-20 in the cytosol. MNXR115180_c, encoded by Soil768D1|Soil768D1.peg.3858.
- H2O + 2-oxosuccinamate -> 2 Ammonium + Oxaloacetate in the cytosol. MNXR106485_c, encoded by Soil768D1|Soil768D1.peg.2143.
- H+ + Oxaloacetate -> CO2 + Pyruvate in the cytosol. MNXR102097_c, encoded by Soil768D1|Soil768D1.peg.3116.
- O2 + (S)-malate <-> Hydrogen peroxide + Oxaloacetate in the cytosol. MNXR101715_c, encoded by Soil768D1|Soil768D1.peg.3297.
- FAD + (S)-malate <-> FADH2 + Oxaloacetate in the cytosol. MNXR97508_c, encoded by Soil768D1|Soil768D1.peg.5378 or Soil768D1|Soil768D1.peg.4318 or Soil768D1|Soil768D1.peg.2517.
- FADH2 + Oxaloacetate -> FAD + (S)-malate in the cytosol. MNXR97508_c_r, encoded by Soil768D1|Soil768D1.peg.5378 or Soil768D1|Soil768D1.peg.4318 or Soil768D1|Soil768D1.peg.2517.
- (S)-malate <-> H2O + Fumarate in the cytosol. MNXR99705_c, encoded by Soil768D1|Soil768D1.peg.4574 or Soil768D1|Soil768D1.peg.5167 or Soil768D1|Soil768D1.peg.5851.
- (S)-Dihydroorotate + Fumarate -> Orotate + Succinate in the cytosol. MNXR97425_c, encoded by Soil768D1|Soil768D1.peg.5712.
- H2O + Fumarate -> (S)-malate in the cytosol. MNXR99705_c_r, encoded by Soil768D1|Soil768D1.peg.471 or Soil768D1|Soil768D1.peg.4234 or Soil768D1|Soil768D1.peg.4370 or Soil768D1|Soil768D1.peg.5516.
- ETR-Quinones + (S)-malate -> Oxaloacetate + ETR-Quinols in the cytosol. MNXR116038_c, encoded by Soil768D1|Soil768D1.peg.2685 or Soil768D1|Soil768D1.peg.4290.
- NAD+ + (S)-malate -> NADH + CO2 + Pyruvate in the cytosol. MNXR101446_c, encoded by Soil768D1|Soil768D1.peg.1297.
- 2-keto-4-methylthiobutyrate + L-Aspartate -> Oxaloacetate + L-Methionine in the cytosol. MNXR105129_c, encoded by Soil768D1|Soil768D1.peg.2284.
- L-Serine + L-Homocysteine <-> H2O + L-Cystathionine in the cytosol. MNXR138197_c, encoded by Soil768D1|Soil768D1.peg.3564.
- L-Cystathionine -> 2-aminoprop-2-enoate + L-Homocysteine in the cytosol. MNXR140516_c, encoded by Soil768D1|Soil768D1.peg.1524.
- H2O + L-Homocysteine -> 2 Ammonium + 2-Oxobutanoate + hydrogen sulfide in the cytosol. MNXR139032_c, encoded by Soil768D1|Soil768D1.peg.2264 or Soil768D1|Soil768D1.peg.1524 or Soil768D1|Soil768D1.peg.2263 or Soil768D1|Soil768D1.peg.1268 or Soil768D1|Soil768D1.peg.110 or Soil768D1|Soil768D1.peg.417.
- H+ + 6-Phospho-2-dehydro-D-gluconate + NAD(P)H -> 6-Phospho-D-gluconate + NAD(P)+ in the cytosol. MNXR114898_c, encoded by Soil768D1|Soil768D1.peg.4321.
- 6-Phospho-D-gluconate + NAD+ -> NADH + CO2 + D-Ribulose 5-phosphate in the cytosol. MNXR113581_c, encoded by Soil768D1|Soil768D1.peg.5669.
- 6-Phospho-D-gluconate + NAD+ <-> H+ + NADH + 6-Phospho-2-dehydro-D-gluconate in the cytosol. MNXR107282_c, encoded by Soil768D1|Soil768D1.peg.1532.
- 2 H+ + 2 NADH + anthraniloyl-CoA + O2 <-> 2-amino-5-oxocyclohex-1-enecarboxyl-CoA + H2O + 2 NAD+ in the cytosol. MNXR108578_c, encoded by Soil768D1|Soil768D1.peg.3250.
- 2 H+ + anthraniloyl-CoA + O2 + 2 NADPH <-> 2-amino-5-oxocyclohex-1-enecarboxyl-CoA + H2O + 2 NADP+ in the cytosol. MNXR108579_c, encoded by Soil768D1|Soil768D1.peg.1150 or Soil768D1|Soil768D1.peg.380.
- NADP+ + Beta D glucose 6 phosphate <-> H+ + 6-phospho-D-glucono-1,5-lactone + NADPH in the cytosol. MNXR99903_c, encoded by Soil768D1|Soil768D1.peg.4828.
- Beta D glucose 6 phosphate + NAD+ <-> H+ + NADH + 6-phospho-D-glucono-1,5-lactone in the cytosol. MNXR114219_c, encoded by Soil768D1|Soil768D1.peg.4070.
- Catechol + O2 -> H+ + 2-Hydroxymuconate semialdehyde in the cytosol. MNXR96456_c, encoded by Soil768D1|Soil768D1.peg.2405.
- 2-Hydroxymuconate semialdehyde + H2O -> 2 H+ + 2-Oxopent-4-enoate + Formate in the cytosol. MNXR125782_c, encoded by Soil768D1|Soil768D1.peg.3591.
- H2O + 2-Oxopent-4-enoate -> 4-Hydroxy-2-oxopentanoate in the cytosol. MNXR126136_c, encoded by Soil768D1|Soil768D1.peg.3480.
- 4-Hydroxy-2-oxopentanoate -> Pyruvate + Acetaldehyde in the cytosol. MNXR100679_c, encoded by Soil768D1|Soil768D1.peg.3482.
- 2-Hydroxymuconate semialdehyde + H2O + NAD+ -> 2 H+ + NADH + 2-Hydroxymuconate in the cytosol. MNXR126712_c, encoded by Soil768D1|Soil768D1.peg.4892.
- 2-Hydroxymuconate -> 4-oxalocrotonate in the cytosol. MNXR126540_c, encoded by Soil768D1|Soil768D1.peg.5335 or Soil768D1|Soil768D1.peg.4312 or Soil768D1|Soil768D1.peg.2670 or Soil768D1|Soil768D1.peg.5492 or Soil768D1|Soil768D1.peg.2196.
- H+ + 4-oxalocrotonate -> CO2 + 2-Oxopent-4-enoate in the cytosol. MNXR126192_c, encoded by Soil768D1|Soil768D1.peg.1847.
- H+ + 2,3-dihydroxybenzoate <-> CO2 + Catechol in the cytosol. MNXR106705_c, encoded by Soil768D1|Soil768D1.peg.3797.
- H+ + NADH + 2 3 Hydroxyanthranilate + O2 <-> CO2 + 2 Ammonium + Catechol + NAD+ in the cytosol. MNXR106707_c, encoded by Soil768D1|Soil768D1.peg.1525 or Soil768D1|Soil768D1.peg.4542 or Soil768D1|Soil768D1.peg.2318.
- ATP + NDP -> ADP + Nucleoside triphosphate in the cytosol. MNXR106478_c, encoded by Soil768D1|Soil768D1.peg.1701 or Soil768D1|Soil768D1.peg.3441.
- Deoxycytidine + Nucleoside triphosphate -> H+ + DCMP + NDP in the cytosol. MNXR107442_c, encoded by Soil768D1|Soil768D1.peg.4280.
- D-Gluconate -> H2O + 2-Dehydro-3-deoxy-D-gluconate in the cytosol. MNXR139050_c, encoded by Soil768D1|Soil768D1.peg.1906 or Soil768D1|Soil768D1.peg.491.
- ATP + 2-Dehydro-3-deoxy-D-gluconate -> H+ + 2-Dehydro-3-deoxy-D-gluconate 6-phosphate + ADP in the cytosol. MNXR138209_c, encoded by Soil768D1|Soil768D1.peg.1978.
- D-Glucose 6-phosphate <-> Beta D glucose 6 phosphate in the cytosol. MNXR99909_c, encoded by Soil768D1|Soil768D1.peg.1743 or Soil768D1|Soil768D1.peg.2925.
- beta D Glucose + ATP <-> H+ + Beta D glucose 6 phosphate + ADP in the cytosol. MNXR107081_c, encoded by Soil768D1|Soil768D1.peg.1049.
- alpha-D-glucose 6-phosphate <-> Beta D glucose 6 phosphate in the cytosol. MNXR99911_c, encoded by Soil768D1|Soil768D1.peg.786.
- Beta D glucose 6 phosphate <-> beta-D-Fructose 6-phosphate in the cytosol. MNXR99910_c, encoded by Soil768D1|Soil768D1.peg.3465.
- ATP + beta-D-Fructose 6-phosphate -> H+ + ADP + 2 β-D-fructose 1,6-bisphosphate in the cytosol. MNXR138698_c, encoded by Soil768D1|Soil768D1.peg.176.
- H2O + 2 β-D-fructose 1,6-bisphosphate -> beta-D-Fructose 6-phosphate + Phosphate in the cytosol. MNXR138109_c, encoded by Soil768D1|Soil768D1.peg.959.
- hexulose 6-phosphate <-> beta-D-Fructose 6-phosphate in the cytosol. MNXR116180_c, encoded by Soil768D1|Soil768D1.peg.792 or Soil768D1|Soil768D1.peg.793.
- 2 D-Glucose 6-phosphate <-> beta-D-Fructose 6-phosphate in the cytosol. MNXR102535_c, encoded by Soil768D1|Soil768D1.peg.3600 or Soil768D1|Soil768D1.peg.5231.
- NAD+ + D-Mannitol 1-phosphate <-> H+ + NADH + beta-D-Fructose 6-phosphate in the cytosol. MNXR101311_c, encoded by Soil768D1|Soil768D1.peg.3466.
- Diphosphate + beta-D-Fructose 6-phosphate <-> H+ + Phosphate + 2 β-D-fructose 1,6-bisphosphate in the cytosol. MNXR139083_c, encoded by Soil768D1|Soil768D1.peg.883 or Soil768D1|Soil768D1.peg.3768 or Soil768D1|Soil768D1.peg.138.
- alpha-D-glucose 6-phosphate <-> beta-D-Fructose 6-phosphate in the cytosol. MNXR102536_c, encoded by Soil768D1|Soil768D1.peg.4070 or Soil768D1|Soil768D1.peg.4208 or Soil768D1|Soil768D1.peg.5150.
- D-Sorbitol 6-phosphate + NAD+ <-> H+ + NADH + beta-D-Fructose 6-phosphate in the cytosol. MNXR104285_c, encoded by Soil768D1|Soil768D1.peg.3305.
- D-Glucose 6-phosphate + H2O -> D-Glucose + Phosphate in the cytosol. MNXR99912_c, encoded by Soil768D1|Soil768D1.peg.1325.
- ATP + D-Glucose -> H+ + D-Glucose 6-phosphate + ADP in the cytosol. MNXR100612_c, no gene assigned.
- D-Glucose 6-phosphate -> 1D-myo-Inositol 1-phosphate in the cytosol. MNXR101571_c, no gene assigned.
- H2O + 1D-myo-Inositol 1-phosphate -> Myo-Inositol + Phosphate in the cytosol. MNXR101570_c, encoded by Soil768D1|Soil768D1.peg.4092.
- Myo-Inositol + NADP+ <-> H+ + NADPH + 2-Inosose in the cytosol. MNXR100838_c, encoded by Soil768D1|Soil768D1.peg.1341 or Soil768D1|Soil768D1.peg.2465.
- ATP + 2-Inosose -> 2 H+ + Malonate semialdehyde + ADP + Dihydroxyacetone phosphate in the cytosol. MNXR100843_c, encoded by Soil768D1|Soil768D1.peg.2942 or Soil768D1|Soil768D1.peg.4466.
- 2-Inosose -> DKDI + H2O in the cytosol. MNXR137940_c, encoded by Soil768D1|Soil768D1.peg.1516.
- DKDI + H2O -> H+ + 5 Deoxy glucuronic acid in the cytosol. MNXR139624_c, encoded by Soil768D1|Soil768D1.peg.3709.
- 5 Deoxy glucuronic acid <-> DKH in the cytosol. MNXR112047_c, encoded by Soil768D1|Soil768D1.peg.2601 or Soil768D1|Soil768D1.peg.2412 or (Soil768D1|Soil768D1.peg.5643 and Soil768D1|Soil768D1.peg.2413).
- DKH + ATP -> H+ + 5-dehydro-2-deoxy-D-gluconate 6-phosphate + ADP in the cytosol. MNXR97071_c, encoded by Soil768D1|Soil768D1.peg.1167.
- 5-dehydro-2-deoxy-D-gluconate 6-phosphate -> Malonate semialdehyde + Dihydroxyacetone phosphate in the cytosol. MNXR97072_c, encoded by Soil768D1|Soil768D1.peg.1775.
- DKDI + H2O -> H+ + DKH in the cytosol. MNXR138244_c, encoded by Soil768D1|Soil768D1.peg.1972 or Soil768D1|Soil768D1.peg.1192 or Soil768D1|Soil768D1.peg.2225 or Soil768D1|Soil768D1.peg.4938 or Soil768D1|Soil768D1.peg.3605 or Soil768D1|Soil768D1.peg.1091 or Soil768D1|Soil768D1.peg.3607 or Soil768D1|Soil768D1.peg.694.
- scyllo-inositol + NADP+ <-> H+ + NADPH + 2 2-Inosose in the cytosol. MNXR113350_c, encoded by Soil768D1|Soil768D1.peg.3912.
- scyllo-inositol + NAD+ <-> H+ + NADH + 2 2-Inosose in the cytosol. MNXR113349_c, encoded by Soil768D1|Soil768D1.peg.4763.
- Myo-Inositol + NAD+ -> H+ + NADH + 2-Inosose in the cytosol. MNXR100842_c, encoded by Soil768D1|Soil768D1.peg.2460 and Soil768D1|Soil768D1.peg.2461 and Soil768D1|Soil768D1.peg.2462 and Soil768D1|Soil768D1.peg.2463 and Soil768D1|Soil768D1.peg.2468.
- α-D-glucopyranose 1-phosphate <-> 2 D-Glucose 6-phosphate in the cytosol. MNXR140129_c, encoded by Soil768D1|Soil768D1.peg.585.
- 2 D-Glucose 6-phosphate + H2O -> Phosphate + Glucopyranose in the cytosol. MNXR140986_c, encoded by Soil768D1|Soil768D1.peg.886.
- ATP + Glucopyranose -> H+ + 2 D-Glucose 6-phosphate + ADP in the cytosol. MNXR140070_c, encoded by Soil768D1|Soil768D1.peg.5407.
- NADP+ + Glucopyranose -> H+ + Gluconolactone + NADPH in the cytosol. MNXR140072_c, encoded by Soil768D1|Soil768D1.peg.725 or Soil768D1|Soil768D1.peg.4109 or Soil768D1|Soil768D1.peg.3848.
- H2O + Amylotriose <-> Maltose + D-Glucose in the cytosol. MNXR142145_c, encoded by Soil768D1|Soil768D1.peg.1984.
- Maltose + H2O -> 2 D-Glucose in the cytosol. MNXR101350_c, encoded by Soil768D1|Soil768D1.peg.1294.
- H2O + Maltotetraose <-> D-Glucose + Amylotriose in the cytosol. MNXR142333_c, encoded by Soil768D1|Soil768D1.peg.3338.
- 2 Cellobiose + H2O <-> 2 D-Glucose in the cytosol. MNXR96241_c, encoded by Soil768D1|Soil768D1.peg.1973 or Soil768D1|Soil768D1.peg.1961.
- D-Glucose + Protein N(pi)-phospho-L-histidine -> alpha-D-glucose 6-phosphate + Protein histidine in the cytosol. MNXR107699_c, encoded by Soil768D1|Soil768D1.peg.3584.
- D-Mannitol + Protein N(pi)-phospho-L-histidine <-> Protein histidine + D-Mannitol 1-phosphate in the cytosol. MNXR107678_c, encoded by Soil768D1|Soil768D1.peg.4942 or Soil768D1|Soil768D1.peg.4070 or Soil768D1|Soil768D1.peg.4208.
- 3 Maltose + H2O -> 2 Glucopyranose in the cytosol. MNXR140588_c, encoded by Soil768D1|Soil768D1.peg.369.
- 3 Maltose <-> alpha,alpha-trehalose in the cytosol. MNXR101757_c, encoded by Soil768D1|Soil768D1.peg.5450 or Soil768D1|Soil768D1.peg.5186.
- alpha,alpha-trehalose + Protein N(pi)-phospho-L-histidine -> Protein histidine + 2 Alpha,alpha'-Trehalose 6-phosphate in the cytosol. MNXR107720_c, encoded by Soil768D1|Soil768D1.peg.2012.
- H2O + Alpha,alpha'-Trehalose 6-phosphate -> D-Glucose 6-phosphate + D-Glucose in the cytosol. MNXR104925_c, encoded by Soil768D1|Soil768D1.peg.2539 or (Soil768D1|Soil768D1.peg.1291 and Soil768D1|Soil768D1.peg.66 and Soil768D1|Soil768D1.peg.67).
- H2O + 2 Alpha,alpha'-Trehalose 6-phosphate -> 2 D-Glucose 6-phosphate + Glucopyranose in the cytosol. MNXR141020_c, encoded by Soil768D1|Soil768D1.peg.4623.
- <-> 3 Maltose in the cytosol. MNXR107312_c, encoded by Soil768D1|Soil768D1.peg.4312.
- 3 Maltose + Protein N(pi)-phospho-L-histidine -> 2 Maltose 6'-phosphate + Protein histidine in the cytosol. MNXR108664_c, encoded by Soil768D1|Soil768D1.peg.4171.
- H2O + Maltose 6'-phosphate -> D-Glucose 6-phosphate + D-Glucose in the cytosol. MNXR101336_c, encoded by Soil768D1|Soil768D1.peg.3088.
- H2O + 2 Maltose 6'-phosphate -> 2 D-Glucose 6-phosphate + Glucopyranose in the cytosol. MNXR140108_c, encoded by Soil768D1|Soil768D1.peg.3643.
- H2O + D-Glucose 1-phosphate -> Phosphate + Glucopyranose in the cytosol. MNXR140663_c, encoded by Soil768D1|Soil768D1.peg.1626.
- H+ + ATP + α-D-glucopyranose 1-phosphate -> Diphosphate + ADPglucose in the cytosol. MNXR140067_c, encoded by Soil768D1|Soil768D1.peg.2766.
- H2O + Bactoprenyl diphosphate -> H+ + di-trans,octa-cis-undecaprenyl phosphate + Phosphate in the cytosol. MNXR109723_c, encoded by Soil768D1|Soil768D1.peg.3847 or Soil768D1|Soil768D1.peg.4915.
- 2 UDP-N-acetyl-D-glucosamine + di-trans,octa-cis-undecaprenyl phosphate -> Undecaprenyl diphospho N acetyl glucosamine + UMP in the cytosol. MNXR112349_c, encoded by Soil768D1|Soil768D1.peg.1969.
- UDP-N-acetylmuramoyl-L-alanyl-D-glutamyl-meso-2,6-diaminopimeloyl-D-alanyl-D-alanine + di-trans,octa-cis-undecaprenyl phosphate -> Undecaprenyl-diphospho-N-acetylmuramoyl-L-alanyl-D-glutamyl-meso-2,6-diaminopimeloyl-D-alanyl-D-alanine + UMP in the cytosol. MNXR109725_c, encoded by Soil768D1|Soil768D1.peg.2063 or Soil768D1|Soil768D1.peg.1163.
- CoA + H2O + NAD+ + (S)-methylmalonate-semialdehyde -> H+ + NADH + Bicarbonate + Propanoyl-CoA in the cytosol. MNXR116785_c, encoded by Soil768D1|Soil768D1.peg.1730.
- 5-amino-1-(5-phospho-D-ribosyl)imidazole + ATP + Bicarbonate -> H+ + 5-phosphoribosyl-5-carboxyaminoimidazole + ADP + Phosphate in the cytosol. MNXR95644_c, encoded by Soil768D1|Soil768D1.peg.1768.
- H2O + 2 ATP + L-Glutamine + Bicarbonate -> 2 H+ + Carbamoyl phosphate + 2 ADP + L-Glutamate + Phosphate in the cytosol. MNXR96485_c, encoded by Soil768D1|Soil768D1.peg.1243.
- CO2 + H2O <-> H+ + Bicarbonate in the cytosol. MNXR100482_c, encoded by Soil768D1|Soil768D1.peg.649.
- ATP + Bicarbonate + Holo carboxylase <-> H+ + Carboxybiotin carboxyl carrier protein + ADP + Phosphate in the cytosol. MNXR96330_c, encoded by Soil768D1|Soil768D1.peg.2318 or Soil768D1|Soil768D1.peg.4542.
- ATP + Dimethylacryloyl CoA + Bicarbonate -> H+ + ADP + Phosphate + 3 Methylglutaconyl CoA in the cytosol. MNXR101411_c, encoded by Soil768D1|Soil768D1.peg.2074.
- HMG CoA <-> H2O + 3 Methylglutaconyl CoA in the cytosol. MNXR107307_c, encoded by Soil768D1|Soil768D1.peg.886 and Soil768D1|Soil768D1.peg.886.
- ATP + Bicarbonate <-> Carboxyphosphate + ADP in the cytosol. MNXR114256_c, encoded by Soil768D1|Soil768D1.peg.203 or Soil768D1|Soil768D1.peg.205 or Soil768D1|Soil768D1.peg.2398 or Soil768D1|Soil768D1.peg.204 or Soil768D1|Soil768D1.peg.2397.
- Carboxyphosphate + 2 Ammonium <-> carbamate + Phosphate in the cytosol. MNXR114257_c, encoded by Soil768D1|Soil768D1.peg.3669.
- H2O + NAD+ + (S)-methylmalonate-semialdehyde <-> H+ + NADH + methylmalonate in the cytosol. MNXR95762_c, encoded by Soil768D1|Soil768D1.peg.5378 or Soil768D1|Soil768D1.peg.4318 or Soil768D1|Soil768D1.peg.2517.
- H+ + NADPH + 2-Dehydropantoate -> NADP+ + (R)-Pantoate in the cytosol. MNXR97779_c, encoded by Soil768D1|Soil768D1.peg.4379 or Soil768D1|Soil768D1.peg.786.
- NADP+ + Pantoate <-> H+ + NADPH + 2-Dehydropantoate in the cytosol. MNXR141943_c, encoded by Soil768D1|Soil768D1.peg.3290.
- H2O + N Formylkynurenine <-> N-formylanthranilate + 2 L-Alanine in the cytosol. MNXR108539_c, encoded by Soil768D1|Soil768D1.peg.5378 or Soil768D1|Soil768D1.peg.4318 or Soil768D1|Soil768D1.peg.2517.
- O-Succinyl-L-homoserine + Hydrogen sulfide -> Homocysteine + Succinate in the cytosol. MNXR104382_c, encoded by Soil768D1|Soil768D1.peg.827.
- Homocysteine + L-Serine <-> H2O + Cystathionine in the cytosol. MNXR106903_c, encoded by Soil768D1|Soil768D1.peg.808.
- H2O + Cystathionine -> Ammonium + 2-Oxobutanoate + L-Cysteine in the cytosol. MNXR134246_c, encoded by Soil768D1|Soil768D1.peg.353.
- H2O + Cystathionine -> Homocysteine + Ammonium + Pyruvate in the cytosol. MNXR132627_c, encoded by Soil768D1|Soil768D1.peg.3548 and Soil768D1|Soil768D1.peg.3547.
- O Acetyl L homoserine + Hydrogen sulfide -> Homocysteine + Acetate in the cytosol. MNXR95631_c, encoded by Soil768D1|Soil768D1.peg.1724 or Soil768D1|Soil768D1.peg.5769 or Soil768D1|Soil768D1.peg.588.
- Methanethiol + O-Succinyl-L-homoserine -> H+ + Succinate + L-Methionine in the cytosol. MNXR104383_c, encoded by Soil768D1|Soil768D1.peg.2264.
- H2O + O-Succinyl-L-homoserine -> H+ + Ammonium + 2-Oxobutanoate + Succinate in the cytosol. MNXR104384_c, encoded by Soil768D1|Soil768D1.peg.2641.
- L-Aspartate + NADP+ <-> H+ + Iminoaspartate + NADPH in the cytosol. MNXR96090_c, encoded by Soil768D1|Soil768D1.peg.3798.
- L-Aspartate + NAD+ <-> H+ + NADH + Iminoaspartate in the cytosol. MNXR96089_c, encoded by Soil768D1|Soil768D1.peg.1963 or Soil768D1|Soil768D1.peg.711 or Soil768D1|Soil768D1.peg.3294.
- Glycolate + ETR-Quinones -> Glyoxylate + ETR-Quinols in the cytosol. MNXR123402_c, encoded by Soil768D1|Soil768D1.peg.4541.
- Sedoheptulose 7-phosphate + ATP <-> H+ + Sedoheptulose 1,7-bisphosphate + ADP in the cytosol. MNXR102510_c, encoded by Soil768D1|Soil768D1.peg.4871.
- Sedoheptulose 1,7-bisphosphate + H2O -> 2 Sedoheptulose 7-phosphate + Phosphate in the cytosol. MNXR104279_c, encoded by Soil768D1|Soil768D1.peg.1924.
- D-Fructose 1-phosphate + ATP -> H+ + D-Fructose 1,6-bisphosphate + ADP in the cytosol. MNXR99652_c, encoded by Soil768D1|Soil768D1.peg.1852 or Soil768D1|Soil768D1.peg.3844 or Soil768D1|Soil768D1.peg.3845 or (Soil768D1|Soil768D1.peg.2539 and Soil768D1|Soil768D1.peg.3845) or (Soil768D1|Soil768D1.peg.66 and Soil768D1|Soil768D1.peg.67) or (Soil768D1|Soil768D1.peg.1852 and Soil768D1|Soil768D1.peg.66 and Soil768D1|Soil768D1.peg.67).
- 2 Sucrose + H2O -> beta-D-fructofuranose + Glucopyranose in the cytosol. MNXR139979_c, encoded by Soil768D1|Soil768D1.peg.5150.
- beta-D-fructofuranose + ATP -> H+ + ADP + beta-D-Fructose 6-phosphate in the cytosol. MNXR95167_c, encoded by Soil768D1|Soil768D1.peg.757 or Soil768D1|Soil768D1.peg.5457.
- H+ + ADP + deoxyribose 5 phosphate <-> Deoxyribose + ATP in the cytosol. MNXR141961_c, encoded by Soil768D1|Soil768D1.peg.4271.
- Deoxyribose + ATP -> H+ + 2-Deoxy-D-ribose 5-phosphate + ADP in the cytosol. MNXR126494_c, encoded by Soil768D1|Soil768D1.peg.2309 and Soil768D1|Soil768D1.peg.2311 and Soil768D1|Soil768D1.peg.346 and Soil768D1|Soil768D1.peg.785.